AGORA2 Escherichia coli STEC S1191: Thiamine metabolism
Organism: Escherichia coli STEC S1191
14 reactions and 14 genes.

reaction | equation | compartment | EC | gene rule | PMID
4-amino-5-hydroxymethyl-2-methylpyrimidine synthetase | 5-amino-1-(5-phospho-D-ribosyl)imidazole + Water → 4-Amino-5-hydroxymethyl-2-methylpyrimidine + glycolaldehyde + 0.5 O2 + hydrogenphosphate | cytosol | - | BC61_RS01355 | -
hydroxymethylpyrimidine kinase (ATP) | 4-Amino-5-hydroxymethyl-2-methylpyrimidine + ATP → 4-Amino-2-methyl-5-phosphomethylpyrimidine + ADP + proton | cytosol | 2.7.1.49 | BC61_RS10335 | -
phosphomethylpyrimidine kinase | 4-Amino-2-methyl-5-phosphomethylpyrimidine + ATP → 2-Methyl-4-amino-5-hydroxymethylpyrimidine diphosphate + ADP | cytosol | 2.7.4.7 | 754090.3.2866_18.peg | -
thiamine-phosphate diphosphorylase | 2-Methyl-4-amino-5-hydroxymethylpyrimidine diphosphate + 4-Methyl-5-(2-phosphoethyl)-thiazole + proton → Diphosphate + Thiamin monophosphate | cytosol | 2.5.1.3 | BC61_RS01360 | -
Thiamin Phosphatase | Water + Thiamin monophosphate → hydrogenphosphate + Thiamin | cytosol | 3.1.3.1, 3.1.3.100, 3.1.3.2 | - | -
thiamine kinase | ATP + Thiamin → ADP + proton + Thiamin monophosphate | cytosol | 2.7.1.89 | BC61_RS15405 | -
thiamine-phosphate kinase | ATP + Thiamin monophosphate → ADP + Thiamine diphosphate | cytosol | 2.7.4.16 | BC61_RS19965 | -
Thiamine-phosphate diphosphorylase | 2-Methyl-4-amino-5-hydroxymethylpyrimidine diphosphate + 4-Methyl-5-[2-(phosphonooxy)ethyl]-1,3-thiazole-2-carboxylate + 2 proton ⇌ Carbon dioxide + Diphosphate + Thiamin monophosphate | cytosol | - | 754090.3.4766_5.peg | -
4-amino-2-methyl-5-phosphomethylpyrimidine synthetase | 5-amino-1-(5-phospho-D-ribosyl)imidazole + Water + Nicotinamide adenine dinucleotide → 4-Amino-2-methyl-5-phosphomethylpyrimidine + 2 Formate + 3 proton + Nicotinamide adenine dinucleotide - reduced | cytosol | - | - | -
4-amino-2-methyl-5-phosphomethylpyrimidine synthetase | 5-amino-1-(5-phospho-D-ribosyl)imidazole + S-Adenosyl-L-methionine → 4-Amino-2-methyl-5-phosphomethylpyrimidine + carbon monoxide + 5-Deoxyadenosine + Formate + 2 proton + L-methionine | cytosol | - | 754090.3.4767_16.peg | -
hydroxyethylthiazole kinase | 4-Methyl-5-(2-hydroxyethyl)-thiazole + ATP → 4-Methyl-5-(2-phosphoethyl)-thiazole + ADP + proton | cytosol | 2.7.1.50 | BC61_RS10330 | -
tRNA uracil 4-sulfurtransferase | Adenylyl-[ThiS protein] + S-sulfanylcysteine-[IscS protein] + Nicotinamide adenine dinucleotide phosphate - reduced ⇌ AMP + HS-[IscS protein] + Nicotinamide adenine dinucleotide phosphate + Thiocarboxy-[ThiS protein] | cytosol | - | 754090.3.772_15.peg | -
Thiazole synthase | 1-deoxy-D-xylulose 5-phosphate + Iminoglycine + Thiocarboxy-[ThiS protein] ⇌ 2-[(2R,5Z)-2-Carboxy-4-methylthiazol-5(2H)-ylidene]ethyl phosphate + 2 Water + proton + [ThiS protein] | cytosol | - | 754090.3.4763.peg | -
thiazole phosphate synthesis | ATP + L-cysteine + 1-deoxy-D-xylulose 5-phosphate + L-tyrosine → 4-Hydroxy-benzyl alcohol + 4-Methyl-5-(2-phosphoethyl)-thiazole + L-alanine + AMP + Carbon dioxide + Water + proton + Diphosphate | cytosol | - | unknown gene and BC61_RS01370 and unknown genes and BC61_RS01375 and BC61_RS01365 | -

Genes: BC61_RS01355, 754090.3.4767_16.peg, 754090.3.4763.peg, BC61_RS10330, BC61_RS10335, 754090.3.2866_18.peg, 754090.3.772_15.peg, BC61_RS01370, BC61_RS01375, BC61_RS01365, BC61_RS15405, BC61_RS19965, BC61_RS01360, 754090.3.4766_5.peg